B_fragilis_NCTC9343 (cumbof/muODE): butanol and isobutanol biosynthesis (engineered)
Organism: an organism or community that the file does not name
26 reactions and 7 genes.

1. pyruvate:thiamin diphosphate acetaldehydetransferase (decarboxylating), EC 2.2.1.6
   Pyruvate + H+ + TPP => CO2 + 2-Hydroxyethyl-ThPP  (cytosol)
   Genes: NC_003228_3_3151 or NC_003228_3_3490
   KEGG R00014; MetaNetX MNXR102428

2. Ethanol:NAD+ oxidoreductase, EC 1.1.1.1
   NAD + Ethanol <=> H+ + NADH + Acetaldehyde  (cytosol)
   Genes: NC_003228_3_203
   KEGG R00754; MetaNetX MNXR95725

3. (2R,3S)-3-methylmalate:NAD+ oxidoreductase, EC 1.1.1.85
   NAD + D-erythro-3-Methylmalate => CO2 + NADH + 2-Oxobutyrate  (cytosol)
   Genes: NC_003228_3_3200
   KEGG R00994; MetaNetX MNXR106779

4. Glycerol:NAD+ oxidoreductase, EC 1.1.1.21
   NAD + Glycerol <=> H+ + NADH + D-Glyceraldehyde  (cytosol)
   Genes: NC_003228_3_203 or NC_003228_3_2035 or NC_003228_3_722
   KEGG R01036; MetaNetX MNXR95709

5. Retinol:NAD+ oxidoreductase, EC 1.1.1.1
   NAD + Retinol <=> H+ + NADH + Retinal  (cytosol)
   Genes: NC_003228_3_203
   KEGG R02124; MetaNetX MNXR103439

6. (R)-Mevalonate:NAD+ oxidoreductase, EC 1.1.1.1
   NADH + Mevaldate => NAD + Mevalonic acid  (cytosol)
   Genes: NC_003228_3_203
   KEGG R02246; MetaNetX MNXR107403

7. Propane-1,3-diol:NAD+ 1-oxidoreductase, EC 1.1.1.202
   H+ + NADH + Propanal <=> NAD + Optal  (cytosol)
   Genes: NC_003228_3_203
   KEGG R02377; MetaNetX MNXR95727

8. Phenylethylalcohol:NAD+ oxidoreductase, EC 1.1.1.1
   NAD + 2-phenylethanol <=> H+ + NADH + alpha-Tolualdehyde  (cytosol)
   Genes: NC_003228_3_203
   KEGG R02611; MetaNetX MNXR95722

9. rxn02527, EC 1.1.1.-
   H+ + NADH + Butanal <=> NAD + n-Butanol  (cytosol)
   Genes: NC_003228_3_203 or NC_003228_3_2604
   KEGG R03544; MetaNetX MNXR95728

10. (3S)-3-Methyl-2-oxopentanoate carboxy-lyase, EC 4.1.1.72
   H+ + 3MOP => CO2 + 2-Methylbutanal  (cytosol)
   KEGG R03894; MetaNetX MNXR94925

11. 4-Hydroxyphenylethanol:NAD+ oxidoreductase, EC 1.1.1.1
   NAD + Tyrosol <=> H+ + NADH + 4-Hydroxyphenylacetaldehyde  (cytosol)
   Genes: NC_003228_3_203
   KEGG R04304; MetaNetX MNXR108795

12. 3-Isopropylmalate:NAD+ oxidoreductase, EC 1.1.1.85
   NAD + 3-Isopropylmalate <=> H+ + NADH + 2-isopropyl-3-oxosuccinate  (cytosol)
   Genes: NC_003228_3_3200
   KEGG R04426; MetaNetX MNXR100878

13. rxn03282, EC 1.1.1.1
   NAD + 5beta-Cholestane-3alpha,7alpha,26-triol <=> H+ + NADH + 3alpha,7alpha-Dihydroxy-5beta-cholestan-26-al  (cytosol)
   Genes: NC_003228_3_203
   KEGG R04805; MetaNetX MNXR109129

14. 3,4-Dihydroxyphenylethyleneglycol:NAD+ oxidoreductase, EC 1.1.1.1
   NAD + 3,4-Dihydroxyphenylethyleneglycol <=> H+ + NADH + 3,4-Dihydroxymandelaldehyde  (cytosol)
   Genes: NC_003228_3_203
   KEGG R04880; MetaNetX MNXR94833

15. 3-Methylbutanol:NAD(P) oxidoreductase, EC 1.1.1.1
   NAD + Isoamyl alcohol <=> H+ + NADH + 3-Methylbutanal  (cytosol)
   Genes: NC_003228_3_203
   MetaNetX MNXR95720

16. 1-hydroxymethylnaphthalene:NAD+ oxidoreductase, EC 1.1.1.1
   NAD + 1-Naphthalenemethanol <=> H+ + NADH + 1-Naphthaldehyde  (cytosol)
   Genes: NC_003228_3_203
   KEGG R06917; MetaNetX MNXR110642

17. (2-naphthyl)methanol:NAD+ oxidoreductase, EC 1.1.1.1
   NAD + (2-Naphthyl)methanol <=> H+ + NADH + 2-Naphthaldehyde  (cytosol)
   Genes: NC_003228_3_203
   KEGG R06927; MetaNetX MNXR110652

18. Trichloroethanol:NAD+ oxidoreductase, EC 1.1.1.1
   H+ + NADH + Chloral hydrate => H2O + NAD + Trichloroethanol  (cytosol)
   Genes: NC_003228_3_203
   KEGG R07105; MetaNetX MNXR110813

19. 3-isopropylmalate dehydrogenase, EC 1.1.1.85
   NAD + 3-Isopropylmalate => CO2 + NADH + 4MOP  (cytosol)
   Genes: NC_003228_3_3200
   KEGG R10052; MetaNetX MNXR113436

20. 4-Methyl-2-oxopentanoate decarboxylase, EC 4.1.1.72
   H+ + 4MOP => CO2 + 3-Methylbutanal  (cytosol)
   MetaNetX MNXR95033

21. alcophosphamide:NAD+ oxidoreductase, EC 1.1.1.1
   H+ + NADH + Aldophosphamide <=> NAD + Alcophosphamide  (cytosol)
   Genes: NC_003228_3_203
   KEGG R08281; MetaNetX MNXR111836

22. 2-phenyl-1,3-propanediol monocarbamate:NAD+ oxidoreductase, EC 1.1.1.1
   NAD + 2-Phenyl-1,3-propanediol monocarbamate <=> H+ + NADH + 3-Carbamoyl-2-phenylpropionaldehyde  (cytosol)
   Genes: NC_003228_3_203
   KEGG R08306; MetaNetX MNXR111858

23. 4-hydroxy-5-phenyltetrahydro-1,3-oxazin-2-one:NAD+ oxidoreductase, EC 1.1.1.1
   NAD + 4-Hydroxy-5-phenyltetrahydro-1,3-oxazin-2-one <=> H+ + NADH + 5-Phenyl-1,3-oxazinane-2,4-dione  (cytosol)
   Genes: NC_003228_3_203
   KEGG R08310; MetaNetX MNXR111862

24. aldehyde dehydrogenase (isobutyl alcohol, NAD), EC 1.1.1.1
   H+ + NADH + 2-methylpropanal => NAD + Isobutyl alcohol  (cytosol)
   Genes: NC_003228_3_203
   MetaNetX MNXR95718

25. trans-3-Chloro-2-propene-1-ol:NAD+ oxidoreductase, EC 1.1.1.1
   NAD + trans-3-Chloro-2-propene-1-ol <=> H+ + NADH + 3-Chloroallyl aldehyde  (cytosol)
   Genes: NC_003228_3_203
   KEGG R05233; MetaNetX MNXR109409

26. cis-3-Chloro-2-propene-1-ol:NAD+ oxidoreductase, EC 1.1.1.1
   NAD + cis-3-Chloro-2-propene-1-ol <=> H+ + NADH + cis-3-Chloroallyl aldehyde  (cytosol)
   Genes: NC_003228_3_203
   KEGG R05234; MetaNetX MNXR109410